Reactions with no subsystem in Acinetobacter baumannii 53264
Subsystem of AGORA2 Acinetobacter baumannii 53264, a genome-scale metabolic model of Acinetobacter baumannii 53264, version 2.01. It holds 19 reactions and 7 genes.

1. ATP synthase (four protons for one ATP), periplasmatic
   ADP [cytosol] + 4 proton [periplasm] + hydrogenphosphate [cytosol] => ATP [cytosol] + Water [cytosol] + 3 proton [cytosol]

2. cytochrome oxidase bd (ubiquinol-8: 2 protons), periplasmatic
   2 proton [cytosol] + 0.5 O2 [cytosol] + Ubiquinol-8 [cytosol] => Water [cytosol] + 2 proton [periplasm] + Ubiquinone-8 [cytosol]

3. FMNH2-dependent monooxygenase, EC 1.14.14.5
   Reduced FMN + Isethionic acid + O2 => FMN + glycolaldehyde + Water + proton + Sulfite  (cytosol)
   Genes: B495_RS0100325

4. FMNH2-dependent monooxygenase (methanesulfonate), EC 1.14.14.34, 1.14.14.5, 1.14.14.
   Reduced FMN + methanesulfonate + O2 => formaldehyde + FMN + Water + proton + Sulfite  (cytosol)
   Genes: B495_RS0100325

5. FMNH2-dependent monooxygenase (ethanesulfonate)
   ethanesulfonate + Reduced FMN + O2 => Acetaldehyde + FMN + Water + proton + Sulfite  (cytosol)
   Genes: B495_RS0100325

6. FMNH2-dependent monooxygenase (butanesulfonate), EC 1.14.14.5
   butanesulfonate + Reduced FMN + O2 => Butanal + FMN + Water + proton + Sulfite  (cytosol)
   Genes: B495_RS0100325

7. FMN-dependent monooxygenase (hexanesulfonate)
   Reduced FMN + hexanesulfonate + O2 => FMN + Water + proton + hexanal + Sulfite  (cytosol)
   Genes: B495_RS0100325

8. FMNH2-dependent monooxygenase (sulfoacetate)
   Reduced FMN + O2 + sulfoacetate => FMN + glyoxylate + Water + proton + Sulfite  (cytosol)
   Genes: B495_RS0100325

9. ferredoxin oxidoreductase, EC 1.18.1.2
   Reduced ferredoxin + Nicotinamide adenine dinucleotide phosphate <=> Oxidized ferredoxin + proton + Nicotinamide adenine dinucleotide phosphate - reduced  (cytosol)
   Genes: B495_RS0103930 or B495_RS0112260

10. hydrogenase (ubiquinone-8: 2 protons), periplasmatic
   Hydrogen [cytosol] + 2 proton [cytosol] + Ubiquinone-8 [cytosol] => 2 proton [periplasm] + Ubiquinol-8 [cytosol]

11. NADH dehydrogenase (ubiquinone-8 ), EC 1.6.5.3
   proton + Nicotinamide adenine dinucleotide - reduced + Ubiquinone-8 => Nicotinamide adenine dinucleotide + Ubiquinol-8  (cytosol)
   Genes: B495_RS0113845 or B495_RS0109840

12. NADH dehydrogenase (ubiquinone-8 & 3.5 protons), periplasmatic
   4.5 proton [cytosol] + Nicotinamide adenine dinucleotide - reduced [cytosol] + Ubiquinone-8 [cytosol] => 3.5 proton [periplasm] + Nicotinamide adenine dinucleotide [cytosol] + Ubiquinol-8 [cytosol]

13. NADH dehydrogenase (demethylmenaquinone-8 & 0 protons), EC 1.6.5.3
   2-Demethylmenaquinone 8 + proton + Nicotinamide adenine dinucleotide - reduced => 2-Demethylmenaquinol 8 + Nicotinamide adenine dinucleotide  (cytosol)
   Genes: B495_RS0109840 or B495_RS0113845

14. nitrite Reductase (NADH), EC 1.7.1.15
   5 proton + 3 Nicotinamide adenine dinucleotide - reduced + Nitrite => 2 Water + 3 Nicotinamide adenine dinucleotide + Ammonium  (cytosol)
   Genes: 1216295.3.2112_49.peg or 1216295.3.2113_49.peg

15. Nitrite reductase (NADP), EC 1.7.1.4
   5 proton + 3 Nicotinamide adenine dinucleotide phosphate - reduced + Nitrite => 2 Water + 3 Nicotinamide adenine dinucleotide phosphate + Ammonium  (cytosol)
   Genes: 1216295.3.2112_49.peg or 1216295.3.2113_49.peg

16. Cytochrome oxidase, proton pump (Menaquinol), periplasmatic
   4 proton [cytosol] + Menaquinol 8 [cytosol] + 0.5 O2 [cytosol] => Water [cytosol] + 4 proton [periplasm] + Menaquinone 8 [cytosol]

17. NADH dehydrogenase (menaquinone-8 & 0 protons), EC 1.6.5.3
   proton + Menaquinone 8 + Nicotinamide adenine dinucleotide - reduced => Menaquinol 8 + Nicotinamide adenine dinucleotide  (cytosol)
   Genes: B495_RS0109840 or B495_RS0113845

18. cytochrome oxidase bd (menaquinol-8: 2 protons), periplasmatic
   2 proton [cytosol] + Menaquinol 8 [cytosol] + 0.5 O2 [cytosol] => Water [cytosol] + 2 proton [periplasm] + Menaquinone 8 [cytosol]

19. bio1
   0.0030965 10-Formyltetrahydrofolate + 0.0030965 2-Demethylmenaquinone 8 + 0.0030965 5-Methyltetrahydrofolate + 0.0030965 acyl carrier protein + 0.025011 Peptidoglycan polymer (n subunits) + 0.0030965 Adenosylcobalamin + 0.42793 L-alanine + 0.0030965 S-Adenosyl-L-methionine + 0.2467 L-arginine + 0.20083 L-asparagine + 0.20083 L-aspartate + 40.1102 ATP + 0.0030965 calcium(2+) + 0.0030965 Chloride + 0.010648 cardiolipin (tetraoctadecanoyl, n-C18:0) + 0.010648 cardiolipin (14-methyl-hexadecanoyl, anteiso-C17) + 0.010648 cardiolipin (15-methyl-hexadecanoyl, iso-C17) + 0.0030965 Coenzyme A + 0.0030965 Co2+ + 0.025011 core oligosaccharide lipid A + 0.084104 CTP + 0.0030965 Cu2+ + 0.076147 L-cysteine + 0.019579 dATP + 0.012465 dCTP + 0.012465 dGTP + DNA replication + 0.02504 dTDP-L-rhamnose + 0.019579 dTTP + 0.0030965 Flavin adenine dinucleotide oxidized + 0.0030965 Fe2+ + 0.0030965 Fe3+ + 0.21909 L-glutamine + 0.21909 L-glutamate + 0.50987 Glycine + 0.0030965 Reduced glutathione + 0.13541 GTP + 35.5403 Water + 0.079264 L-histidine + 0.2418 L-isoleucine + 0.0030965 potassium + 0.02504 KDO(2)-lipid IV(A) with laurate + 0.37539 L-leucine + 0.28544 L-lysine + 0.1278 L-methionine + 0.0030965 magnesium + 0.0030965 Mn2+ + 0.0030965 Menaquinone 8 + 0.0030965 Nicotinamide adenine dinucleotide + 0.0030965 Nicotinamide adenine dinucleotide phosphate + 0.010648 phosphatidylethanolamine (dioctadecanoyl, n-C18:0) + 0.010648 Phosphatidylethanolamine (14-methyl-hexadecanoyl, anteiso-C17) + 0.010648 Phosphatidylethanolamine (15-methyl-hexadecanoyl, iso-C17) + 0.010648 Phosphatidylglycerol (dioctadecanoyl, n-C18:0) + 0.010648 Phosphatidylglycerol (14-methyl-hexadecanoyl, anteiso-C17) + 0.010648 Phosphatidylglycerol (15-methyl-hexadecanoyl, iso-C17) + 0.15452 L-phenylalanine + 0.0030965 Protoheme + 0.18435 L-proline + Protein biosynthesis + 0.0030965 Putrescine + 0.0030965 Pyridoxal 5-phosphate + 0.0030965 Ubiquinone-8 + 0.0030965 Riboflavin + RNA transcription + 0.17946 L-serine + 0.0030965 Siroheme + 0.0030965 sulfate + 0.0030965 Spermidine + 0.0030965 5,6,7,8-Tetrahydrofolate + 0.0030965 Thiamine diphosphate + 0.21107 L-threonine + 0.047202 L-tryptophan + 0.12068 L-tyrosine + 0.025011 Undecaprenyl diphosphate + 0.090832 UTP + 0.35223 L-valine + 0.0030965 Zinc => 0.025011 Peptidoglycan polymer (n-1 subunits) + 40 ADP + 0.0030965 apoprotein + Produced biomass + 0.0030965 Cobinamide + 0.0030965 5,6-Dimethylbenzimidazole + 40 proton + 39.9969 hydrogenphosphate + 0.48461 Diphosphate  (cytosol)